AGORA2 Salmonella enterica subsp enterica serovar Enteritidis str SE8a: Geraniol degradation
Organism: Salmonella enterica subsp enterica serovar Enteritidis str SE8a
4 reactions and 9 genes.

1. geranyl-diphosphate diphosphate-lyase [(3R)-linalool-forming] (GDPDPL)
   Geranyl diphosphate + H2O <=> (3R)-Linalool + Diphosphate  (cytosol)
   Genes: SEE8A_RS28490 or WP_000424187.1

2. geranial:NAD+ oxidoreductase (GRNLOR)
   H2O + NAD+ + trans-Citral <=> Geranic acid + 2 H+ + NADH  (cytosol)
   Genes: SEE8A_RS33425 or WP_000799940.1 or WP_001289141.1

3. 3-hydroxy-5-methylhex-4-enoyl-CoA:NAD+ oxidoreductase (HMHOR)
   3-Hydroxy-5-methylhex-4-enoyl-CoA + NAD+ <=> 5-Methyl-3-oxo-4-hexenoyl-CoA + H+ + NADH  (cytosol)
   Genes: SEE8A_RS41245 or SEE8A_RS36035

4. 3-hydroxy-3-(4-methylpent-3-en-1-yl)glutaryl-CoA acetate-lyase (HMPGCOAAL)
   3-Hydroxy-3-(4-methylpent-3-en-1-yl)glutaryl-CoA <=> 7-Methyl-3-oxo-6-octenoyl-CoA + Acetate  (cytosol)
   Genes: SEE8A_RS42345 or WP_001029665.1

Genes: SEE8A_RS28490, WP_000424187.1, SEE8A_RS33425, WP_000799940.1, WP_001289141.1, SEE8A_RS41245, SEE8A_RS36035, SEE8A_RS42345, WP_001029665.1